Path2Models BMID000000142335: Cysteine and methionine metabolism
Organism: Mycobacterium tuberculosis 7199-99
28 reactions and 27 genes.
The model assigns no subsystems; reactions are grouped by the KEGG pathway of their KEGG reaction, so a group may be only a fragment of its pathway. Arrows are two-way because the pipeline did not curate directions.

- H2O + L-cystathionine dizwitterion <=> homocysteine zwitterion + L-serine in the intracellular. L-serine hydro-lyase (adding homocysteine; L-cystathionine-forming) (EC 4.2.1.22), encoded by MT7199_1102.
- O-succinyl-L-homoserinate(1-) + hydrogen sulfide <=> homocysteine zwitterion + succinate(2-) in the intracellular. O4-succinyl-L-homoserine:hydrogen sulfide S-(3-amino-3-carboxypropyl)transferase (EC 2.5.1.-, 2.5.1.48, 4.2.99.9), encoded by MT7199_0396.
- L-methionine zwitterion + (6S)-5,6,7,8-tetrahydrofolate <=> homocysteine zwitterion + 5-methyltetrahydrofolate(2-) in the intracellular. 5-Methyltetrahydrofolate:L-homocysteine S-methyltransferase (EC 2.1.1.13, 2.1.1.14), encoded by MT7199_2154 or MT7199_1161 or MT7199_2491.
- H2O + L-cystathionine dizwitterion <=> homocysteine zwitterion + NH4(+) + pyruvate in the intracellular. L-cystathionine L-homocysteine-lyase (deaminating; pyruvate-forming) (EC 4.4.1.8), encoded by MT7199_0076 or MT7199_2319.
- homocysteine zwitterion + 5-methyltetrahydropteroyltri-L-glutamate(4-) <=> tetrahydropteroyltri-L-glutamate(4-) + L-methionine zwitterion in the intracellular. 5-Methyltetrahydropteroyltri-L-glutamate:L-homocysteine S-methyltransferase (EC 2.1.1.14), encoded by MT7199_1161 or MT7199_2154 or MT7199_2491.
- H2O + ATP + L-methionine zwitterion <=> diphosphate(3-) + S-adenosyl-L-methionine + phosphate in the intracellular. ATP:L-methionine S-adenosyltransferase (EC 2.5.1.6), encoded by MT7199_1422.
- H(+) + S-adenosyl-L-homocysteine + L-methionine zwitterion <=> homocysteine zwitterion + S-adenosyl-L-methionine in the intracellular. S-Adenosyl-L-methionine:L-homocysteine S-methyltransferase (EC 2.1.1.-, 2.1.1.10), encoded by MT7199_2491 or MT7199_1161 or MT7199_2154.
- S-adenosyl-L-homocysteine + H2O <=> homocysteine zwitterion + adenosine in the intracellular. S-Adenosyl-L-homocysteine hydrolase (EC 3.3.1.1), encoded by MT7199_3290.
- O-acetyl-L-homoserine zwitterion + hydrogen sulfide <=> homocysteine zwitterion + acetate in the intracellular. O-acetyl-L-homoserine:hydrogen sulfide S-(3-amino-3-carboxypropyl)transferase (EC 2.5.1.49, 4.2.99.10, 4.2.99.8), encoded by MT7199_3387.
- acetate + L-cysteine zwitterion <=> O-acetyl-L-serine zwitterion + hydrogen sulfide in the intracellular. O3-acetyl-L-serine:hydrogen-sulfide 2-amino-2-carboxyethyltransferase (EC 2.5.1.47, 2.5.1.49, 2.5.1.65, 4.2.99.8), encoded by MT7199_0867 or MT7199_1368 or MT7199_2365 or MT7199_3748.
- CoA + O-acetyl-L-serine zwitterion <=> acetyl-CoA(4-) + L-serine in the intracellular. acetyl-CoA:L-serine O-acetyltransferase (EC 2.3.1.30), encoded by MT7199_2366.
- CoA + O-acetyl-L-homoserine zwitterion <=> acetyl-CoA(4-) + L-homoserine zwitterion in the intracellular. Acetyl-CoA:L-homoserine O-acetyltransferase (EC 2.3.1.31), encoded by MT7199_3388.
- H(+) + NADH(2-) + L-aspartate 4-semialdehyde <=> L-homoserine zwitterion + NAD(+) in the intracellular. L-Homoserine:NAD+ oxidoreductase (EC 1.1.1.3), encoded by MT7199_1324.
- H(+) + L-aspartate 4-semialdehyde + NADPH <=> L-homoserine zwitterion + NADP(+) in the intracellular. L-homoserine:NADP+ oxidoreductase (EC 1.1.1.3), encoded by MT7199_1324.
- H(+) + 4-phosphonato-L-aspartic acid(2-) + NADPH <=> L-aspartate 4-semialdehyde + NADP(+) + phosphate in the intracellular. L-Aspartate-4-semialdehyde:NADP+ oxidoreductase (phosphorylating) (EC 1.2.1.11), encoded by MT7199_3774.
- 2-aminoacrylic acid + H2O <=> L-serine in the intracellular. L-Serine hydro-lyase (EC 4.3.1.17), encoded by MT7199_0070.
- H(+) + S-sulfo-L-cysteine + acetate <=> trioxidosulfanidosulfate(1-) + O-acetyl-L-serine zwitterion in the intracellular. O3-Acetyl-L-serine acetate-lyase (adding hydrogen sulfide) (EC 2.5.1.47, 2.5.1.48), encoded by MT7199_1368.
- pyruvate + trioxidosulfanidosulfate(1-) <=> 3-mercaptopyruvate + HSO(3)(-) in the intracellular. 3-Mercaptopyruvate:cyanide sulfurtransferase (EC 2.8.1.2), encoded by MT7199_0834 or MT7199_2316 or MT7199_3150 or MT7199_3325.
- H(+) + thioredoxin + trioxidosulfanidosulfate(1-) + O-acetyl-L-homoserine zwitterion <=> homocysteine zwitterion + thioredoxin disulfide + acetate + HSO(3)(-) in the intracellular. O-acetyl-L-homoserine acetate-lyase (L-homocysteine forming) (EC 2.5.1.49), encoded by MT7199_3387.
- homocysteine zwitterion + betaine <=> N,N-dimethylglycine zwitterion + L-methionine zwitterion in the intracellular. Trimethylaminoacetate:L-homosysteine S-methyltransferase (EC 2.1.1.5), encoded by MT7199_1161 or MT7199_2154 or MT7199_2491.
- H2O + L-cysteine zwitterion <=> H(+) + NH4(+) + pyruvate + hydrogen sulfide in the intracellular. L-Cysteine hydrogen-sulfide-lyase (deaminating; pyruvate-forming) (EC 4.1.99.1, 4.4.1.1, 4.4.1.8), encoded by MT7199_0076 or MT7199_2319.
- H2O + L-cystine zwitterion <=> NH4(+) + pyruvate + 3-disulfanyl-L-alanine zwitterion in the intracellular. L-Cystine L-Cysteine-lyase (deaminating) (EC 4.4.1.1, 4.4.1.8), encoded by MT7199_0076 or MT7199_2319.
- ATP + L-aspartate(1-) <=> 4-phosphonato-L-aspartic acid(2-) + ADP in the intracellular. ATP:L-aspartate 4-phosphotransferase (EC 2.7.2.4), encoded by MT7199_3775.
- adenine + S-methyl-5-thio-alpha-D-ribose 1-phosphate(2-) <=> 5'-S-methyl-5'-thioadenosine + phosphate in the intracellular. S-methyl-5'-thioadenosine:phosphate S-methyl-5-thio-alpha-D-ribosyl-transferase (EC 2.4.2.28), encoded by MT7199_0549.
- adenine + 5-S-methyl-5-thio-alpha-D-ribofuranose <=> 5'-S-methyl-5'-thioadenosine + H2O in the intracellular. Methylthioadenosine methylthioribohydrolase (EC 3.2.2.16, 3.2.2.9), encoded by MT7199_0093.
- H(+) + spermidine(3+) + 5'-S-methyl-5'-thioadenosine <=> putrescine + S-adenosylmethioninaminium in the intracellular. S-adenosylmethioninamine:putrescine 3-aminopropyltransferase (EC 2.5.1.16), encoded by MT7199_2632.
- H(+) + 5'-S-methyl-5'-thioadenosine + spermine(4+) <=> spermidine(3+) + S-adenosylmethioninaminium in the intracellular. S-adenosylmethioninamine:spermidine 3-aminopropyltransferase (EC 2.5.1.16, 2.5.1.22), encoded by MT7199_2632.
- adenine + S-(5-deoxy-D-ribos-5-yl)-L-homocysteine zwitterion <=> S-adenosyl-L-homocysteine + H2O in the intracellular. S-Adenosyl-L-homocysteine homocysteinylribohydrolase (EC 3.2.2.9), encoded by MT7199_0093.

Genes: MT7199_1102, MT7199_3775, MT7199_3774, MT7199_1324, MT7199_0396, MT7199_0549, MT7199_0093, MT7199_2632, MT7199_2154, MT7199_1161, MT7199_2491, MT7199_0076, MT7199_2319, MT7199_1422, MT7199_3290, MT7199_0867, MT7199_1368, MT7199_2365, MT7199_3748, MT7199_2366, MT7199_0070, MT7199_0834, MT7199_2316, MT7199_3150, MT7199_3325, MT7199_3388, MT7199_3387